Mada85 (Talon-Jost/SynCom): phosphopantothenate biosynthesis III (archaebacteria)
Organism: an organism or community that the file does not name
3 reactions and 2 genes.

1. 2-dehydropantoate formaldehyde-lyase (3-methyl-2-oxobutanoate-forming), EC 2.1.2.11
   Formaldehyde + 3-Methyl-2-oxobutanoate → 2-Dehydropantoate  (cytosol)
   Genes: gnl_DSMZ_unitig_0_quiver_consensus_1921632_1922420
   KEGG R01216; MetaNetX MNXR94792

2. 5,10-Methylenetetrahydrofolate:3-methyl-2-oxobutanoate hydroxymethyltransferase, EC 2.1.2.11
   H2O + 5-10-Methylenetetrahydrofolate + 3-Methyl-2-oxobutanoate ⇌ Tetrahydrofolate + 2-Dehydropantoate  (cytosol)
   Genes: gnl_DSMZ_unitig_0_quiver_consensus_1921632_1922420
   KEGG R01226; MetaNetX MNXR101702

3. (R)-4-phosphopantoate:beta-alanine ligase (AMP-forming), EC 6.3.2.36
   ATP + beta-Alanine + (2R)-2-hydroxy-3,3-dimethyl-4-(phosphonatooxy)butanoate → PPi + 2 H+ + AMP + 4-phosphopantothenate  (cytosol)
   Genes: gnl_DSMZ_unitig_0_quiver_consensus_2696934_2696137